One subsystem of Bacteroides uniformis ATCC 8492 (zimmmermann-kogadeeva-group/GEMsembler), a genome-scale metabolic model of Bacteroides uniformis ATCC 8492: 12 reactions and 12 genes.

1. acetate kinase, EC 2.7.2.1
   acetate + ATP ⇌ Acetyl phosphate + ADP  (cytoplasm)
   Genes: 411479.1.peg.605

2. phosphotransacetylase, EC 2.3.1.8
   Acetyl-CoA + phosphate ⇌ Acetyl phosphate + CoA  (cytoplasm)
   Genes: 411479.1.peg.606

3. alcohol dehydrogenase (butanol), EC 1.1.1.-
   butanol + NAD+ ⇌ Butanal + H+ + NADH  (cytoplasm)
   Genes: 411479.1.peg.1610

4. D-Lactate dehydrogenase irreversible, EC 1.1.2.4, 1.1.2.5
   2 Ferricytochrome c + (R)-lactate → 2 Ferrocytochrome C + 2 H+ + pyruvate  (cytoplasm)
   Genes: 411479.1.peg.3864

5. D-Lactate Dehydrogenase, EC 1.1.1.28
   (R)-lactate + NAD+ ⇌ H+ + NADH + pyruvate  (cytoplasm)
   Genes: 411479.1.peg.3864

6. pyruvate formate lyase, EC 2.3.1.54
   CoA + pyruvate → Acetyl-CoA + Formate  (cytoplasm)
   Genes: 411479.1.peg.3924 and 411479.1.peg.3925

7. Acetyl-CoA:carbon-dioxide ligase (ADP-forming), EC 6.4.1.2
   Acetyl-CoA + Carboxybiotin-carboxyl-carrier protein → Holocarboxylase (biotin covalent bound to Lys residue of apoC) + Malonyl-CoA  (cytoplasm)
   Genes: 411479.1.peg.2853

8. Pyruvate-flavodoxin oxidoreductase (EC 1.2.7.-), EC 1.2.7.1
   Acetyl-CoA + CO2 + Reduced ferredoxin ⇌ CoA + Oxidized ferredoxin + H+ + pyruvate  (cytoplasm)
   Genes: 411479.1.peg.1357

9. Lactaldehyde Dehydrogenase, EC 1.2.1.22
   H2O + (S)-lactaldehyde + NAD+ → 2 H+ + (S)-lactate + NADH  (cytoplasm)
   Genes: 411479.10.peg.708

10. D-lactate dehydrogenase, EC 1.1.2.4
   (R)-lactate + Ubiquinone-8 → pyruvate + Ubiquinol-8  (cytoplasm)
   Genes: 411479.1.peg.3864

11. Malic Enzyme (NADP), EC 1.1.1.40
   (S)-malate(2-) + NADP+ → CO2 + NADPH + pyruvate  (cytoplasm)
   Genes: 411479.1.peg.1725

12. Methylglyoxal Synthase, EC 4.2.3.3
   Dihydroxyacetone phosphate → methylglyoxal + phosphate  (cytoplasm)
   Genes: 411479.1.peg.1112 or 411479.1.peg.3251

Genes: 411479.1.peg.2853, 411479.1.peg.605, 411479.1.peg.1610, 411479.1.peg.3864, 411479.10.peg.708, 411479.1.peg.1725, 411479.1.peg.1112, 411479.1.peg.3251, 411479.1.peg.3924, 411479.1.peg.3925, 411479.1.peg.1357, 411479.1.peg.606

Subsystem: Pyruvate metabolism